AAA028G02 (joshamilton/Hamilton_acI_2017): Cysteine and methionine metabolism
Organism: an organism or community that the file does not name
11 reactions and 8 genes.
The model file names no subsystems; reactions are grouped by the subsystem or pathway that their identifiers have in BiGG, VMH, KEGG or MetaCyc, so a group may be only a fragment of its pathway.

1. O3-Acetyl-L-serine acetate-lyase (adding hydrogen sulfide), EC 2.5.1.47, 2.5.1.65
   O-Acetyl-L-serine => Acetate + L-Cysteine  (cytosol)
   Genes: AAA028G02_CDS_2406

2. O-Acetyl-L-homoserine succinate-lyase (adding cysteine), EC 2.5.1.48
   L-Cysteine + O-Acetyl-L-homoserine <=> Acetate + Cystathionine  (cytosol)
   Genes: AAA028G02_CDS_2602

3. Acetyl-CoA:L-homoserine O-acetyltransferase, EC 2.3.1.31
   L-Homoserine => O-Acetyl-L-homoserine  (cytosol)
   Genes: AAA028G02_CDS_1401

4. O-Acetyl-L-homoserine acetate-lyase (adding methanethiol)
   H2S2O3 + O-Acetyl-L-homoserine + trdrd => Acetate + Homocysteine + trdox  (cytosol)
   Genes: AAA028G02_CDS_1639

5. 5-Methyltetrahydrofolate:L-homocysteine S-methyltransferase, EC 2.1.1.13
   Homocysteine <=> L-Methionine  (cytosol)
   Genes: AAA028G02_CDS_2302

6. ATP:L-methione S-adenosyltransferase, EC 2.5.1.6
   ATP + L-Methionine => S-Adenosyl-L-methionine  (cytosol)
   Genes: AAA028G02_CDS_2279

7. L-methionine:oxidized-thioredoxin S-oxidoreductase, EC 1.8.4.13, 1.8.4.14
   L-Methionine + trdox <=> L-Methionine S-oxide + trdrd  (cytosol)
   Genes: AAA028G02_CDS_2596

8. S-Adenosyl-L-homocysteine hydrolase, EC 3.3.1.1
   S-Adenosyl-homocysteine <=> Homocysteine + Adenosine  (cytosol)
   Genes: AAA028G02_CDS_2585

9. O-Acetyl-L-homoserine acetate-lyase (adding methanethiol), EC 2.5.1.49, 4.2.99.10
   O-Acetyl-L-homoserine => Acetate + Homocysteine  (cytosol)
   Genes: AAA028G02_CDS_1639

10. O-Succinyl-L-homoserine succinate-lyase (adding cysteine), EC 2.5.1.48, 4.3.1.-
   O-Succinyl-L-homoserine => Succinate + 2-Oxobutyrate  (cytosol)
   Genes: AAA028G02_CDS_2602

11. O-Succinyl-L-homoserine succinate-lyase (adding cysteine), EC 2.5.1.-, 2.5.1.48
   O-Succinyl-L-homoserine => Succinate + Homocysteine  (cytosol)
   Genes: AAA028G02_CDS_1639

Genes: AAA028G02_CDS_1639, AAA028G02_CDS_2602, AAA028G02_CDS_2406, AAA028G02_CDS_2302, AAA028G02_CDS_1401, AAA028G02_CDS_2279, AAA028G02_CDS_2585, AAA028G02_CDS_2596